One subsystem of 1235829.3 (emmamglass/Bacterial_Pathogens_GENRE_Database), a genome-scale metabolic model of Streptococcus pyogenes A20: 3 reactions and 3 genes.
The model file names no subsystems; reactions are grouped by the subsystem or pathway that their identifiers have in BiGG, VMH, KEGG or MetaCyc, so a group may be only a fragment of its pathway.
The model names genes by KEGG entries, such as spy:SPy_0263. These are probably homologs, not this organism's own genes.

1. Rxnqt-4191.D, EC 3.1.3.-, 3.1.3.100, 3.1.3.2
   Thiamine phosphate + H2O -> Thiamin + Phosphate + H+  (cytosol)
   Genes: spy:SPy_0263 or psuu:Psuf_007680

2. Thiamine Pyrophosphokinase, EC 2.7.6.2
   ATP + Thiamin <-> AMP + TPP + H+  (cytosol)
   Genes: spz:M5005_Spy0225

3. Thiamin Diphosphate Phosphohydrolase, EC 3.6.1.15
   TPP + H2O <-> Phosphate + H+ + Thiamine phosphate  (cytosol)
   Genes: spy:SPy_0263 or psuu:Psuf_007680

Subsystem: Thiamine metabolism